Cofactor and Prosthetic Group Biosynthesis in an organism or community that the file does not name
Subsystem of Test_Vnatri (27410/group-assignment-2021-Group-69420-lycopene-production-in-S.cerevisiae), a genome-scale metabolic model of an organism or community that the file does not name. It holds 170 reactions and 175 genes.
The model file names no subsystems; reactions are grouped by the subsystem or pathway that their identifiers have in BiGG, VMH, KEGG or MetaCyc, so a group may be only a fragment of its pathway.

1. 4-amino-4-deoxychorismate synthase, EC 2.6.1.85
   Chorismate + L-Glutamine => 4-amino-4-deoxychorismate + L-Glutamate  (cytosol)
   Genes: WP_014233193.1 or WP_020335521.1 or (WP_014233193.1 and WP_020335521.1)

2. 4-aminobenzoate synthase, EC 4.1.3.38
   4-amino-4-deoxychorismate => 4-Aminobenzoate + H+ + Pyruvate  (cytosol)
   Genes: WP_020335636.1 or WP_024372812.1

3. Dihydropteroate synthase, EC 2.5.1.15
   4-Aminobenzoate + 6-hydroxymethyl-dihydropterin pyrophosphate => Dihydropteroate + Diphosphate  (cytosol)
   Genes: WP_020333908.1

4. Dihydrofolate synthase, EC 6.3.2.17
   ATP + Dihydropteroate + L-Glutamate => ADP + 7,8-Dihydrofolate + H+ + Phosphate  (cytosol)
   Genes: WP_020334565.1

5. Dihydrofolate reductase, EC 1.5.1.3
   7,8-Dihydrofolate + H+ + NADPH <=> NADP+ + 5,6,7,8-Tetrahydrofolate  (cytosol)
   Genes: WP_014230714.1

6. 1-deoxy-D-xylulose 5-phosphate synthase, EC 2.2.1.7
   Glyceraldehyde 3-phosphate + H+ + Pyruvate => CO2 + 1-deoxy-D-xylulose 5-phosphate  (cytosol)
   Genes: WP_014231016.1

7. 1-deoxy-D-xylulose reductoisomerase, EC 1.1.1.267
   1-deoxy-D-xylulose 5-phosphate + H+ + NADPH => 2-C-methyl-D-erythritol 4-phosphate + NADP+  (cytosol)
   Genes: WP_020335145.1

8. 2-C-methyl-D-erythritol 4-phosphate cytidylyltransferase, EC 2.7.7.60
   2-C-methyl-D-erythritol 4-phosphate + CTP + H+ => 4-(cytidine 5'-diphospho)-2-C-methyl-D-erythritol + Diphosphate  (cytosol)
   Genes: WP_020333970.1

9. 4-(cytidine 5'-diphospho)-2-C-methyl-D-erythritol kinase, EC 2.7.1.148
   4-(cytidine 5'-diphospho)-2-C-methyl-D-erythritol + ATP => 2-phospho-4-(cytidine 5'-diphospho)-2-C-methyl-D-erythritol + ADP + H+  (cytosol)
   Genes: WP_020333321.1

10. 2-C-methyl-D-erythritol 2,4-cyclodiphosphate synthase, EC 4.6.1.12
   2-phospho-4-(cytidine 5'-diphospho)-2-C-methyl-D-erythritol => 2-C-methyl-D-erythritol 2,4-cyclodiphosphate + CMP  (cytosol)
   Genes: WP_014232982.1

11. 2C-methyl-D-erythritol 2,4 cyclodiphosphate dehydratase
   2-C-methyl-D-erythritol 2,4-cyclodiphosphate + NADH => 1-hydroxy-2-methyl-2-(E)-butenyl 4-diphosphate + H2O + NAD+  (cytosol)
   Genes: WP_014230940.1 or WP_014233608.1

12. 1-hydroxy-2-methyl-2-(E)-butenyl 4-diphosphate reductase (dmpp), EC 1.17.1.2
   H+ + 1-hydroxy-2-methyl-2-(E)-butenyl 4-diphosphate + NADH => Dimethylallyl diphosphate + H2O + NAD+  (cytosol)
   Genes: WP_014232467.1 or WP_020335931.1

13. Dimethylallyltranstransferase, EC 2.5.1.1
   Dimethylallyl diphosphate + Isopentenyl diphosphate => Geranyl diphosphate + Diphosphate  (cytosol)
   Genes: WP_014231017.1

14. Geranyltranstransferase, EC 2.5.1.10
   Geranyl diphosphate + Isopentenyl diphosphate => Farnesyl diphosphate + Diphosphate  (cytosol)
   Genes: WP_014231017.1

15. Heme O synthase, EC 2.5.1.-
   Farnesyl diphosphate + H2O + Protoheme => Heme O + Diphosphate  (cytosol)
   Genes: WP_014234638.1 or WP_201765970.1

16. Octaprenyl pyrophosphate synthase, EC 2.5.1.90
   Farnesyl diphosphate + 5 Isopentenyl diphosphate => All-trans-Octaprenyl diphosphate + 5 Diphosphate  (cytosol)
   Genes: WP_014230710.1

17. 1,4-dihydroxy-2-naphthoate octaprenyltransferase
   1,4-Dihydroxy-2-naphthoate + All-trans-Octaprenyl diphosphate => 2-Demethylmenaquinone 8 + CO2 + H+ + Diphosphate  (cytosol)
   Genes: WP_020335798.1

18. S-adenosylmethione:2-demethylmenaquinone methyltransferase
   2-Demethylmenaquinone 8 + S-Adenosyl-L-methionine => S-Adenosyl-L-homocysteine + H+ + Menaquinone 8  (cytosol)
   Genes: WP_014230498.1 or WP_014230655.1 or WP_014235069.1

19. L-aspartate oxidase
   L-Aspartate + Menaquinone 8 => H+ + Iminoaspartate + Menaquinol 8  (cytosol)
   Genes: WP_014233002.1

20. Quinolinate synthase, EC 2.5.1.72
   Dihydroxyacetone phosphate + Iminoaspartate => 2 H2O + Phosphate + Quinolinate  (cytosol)
   Genes: WP_020332896.1

21. Nicotinate-nucleotide diphosphorylase (carboxylating), EC 2.4.2.19
   2 H+ + 5-Phospho-alpha-D-ribose 1-diphosphate + Quinolinate => CO2 + Nicotinate D-ribonucleotide + Diphosphate  (cytosol)
   Genes: WP_020333946.1

22. 1,4-dihydroxy-2-naphthoate octaprenyltransferase, EC 2.5.1.74
   1,4-Dihydroxy-2-naphthoate + H+ + All-trans-Octaprenyl diphosphate => 2-Demethylmenaquinol 8 + CO2 + Diphosphate  (cytosol)
   Genes: WP_014230700.1 or WP_020335798.1

23. S-adenosylmethione:2-demthylmenaquinole methyltransferase (menaquinone 8), EC 2.1.1.163
   2-Demethylmenaquinol 8 + S-Adenosyl-L-methionine => S-Adenosyl-L-homocysteine + H+ + Menaquinol 8  (cytosol)
   Genes: WP_014230498.1

24. Hydroxybenzoate octaprenyltransferase, EC 2.5.1.39
   4-Hydroxybenzoate + All-trans-Octaprenyl diphosphate => 3-Octaprenyl-4-hydroxybenzoate + Diphosphate  (cytosol)
   Genes: WP_020334037.1

25. Octaprenyl-hydroxybenzoate decarboxylase, EC 4.1.1.98
   3-Octaprenyl-4-hydroxybenzoate + H+ => 2-Octaprenylphenol + CO2  (cytosol)
   Genes: WP_020333380.1

26. 2-Octaprenylphenol hydroxylase
   2-Octaprenylphenol + 0.5 O2 => 2-Octaprenyl-6-hydroxyphenol  (cytosol)
   Genes: WP_020336278.1

27. Undecaprenyl diphosphate synthase, EC 2.5.1, 2.5.1.31, 2.5.1.
   Farnesyl diphosphate + 8 Isopentenyl diphosphate => 8 Diphosphate + Undecaprenyl diphosphate  (cytosol)
   Genes: WP_014232761.1

28. Isopentenyl-diphosphate D-isomerase, EC 5.3.3.2
   Isopentenyl diphosphate <=> Dimethylallyl diphosphate  (cytosol)
   Genes: WP_020334385.1

29. 1-hydroxy-2-methyl-2-(E)-butenyl 4-diphosphate reductase (ipdp), EC 1.17.1.2
   H+ + 1-hydroxy-2-methyl-2-(E)-butenyl 4-diphosphate + NADH => H2O + Isopentenyl diphosphate + NAD+  (cytosol)
   Genes: WP_014232467.1 or WP_020335931.1

30. 2C-methyl-D-erythritol 2,4 cyclodiphosphate dehydratase
   2-C-methyl-D-erythritol 2,4-cyclodiphosphate + 2 Flavodoxin reduced + H+ => 2 Flavodoxin semi oxidized + 1-hydroxy-2-methyl-2-(E)-butenyl 4-diphosphate + H2O  (cytosol)
   Genes: (WP_014230845.1 and WP_014230940.1) or (WP_014230940.1 and WP_014231139.1)

31. Pyridoxine 5'-phosphate synthase
   1-deoxy-D-xylulose 5-phosphate + NAD+ + O-Phospho-4-hydroxy-L-threonine => CO2 + H+ + 2 H2O + NADH + Pyridoxine 5'-phosphate + Phosphate  (cytosol)
   Genes: WP_020335840.1 or (WP_020333976.1 and WP_020335840.1)

32. Pyridoxine 5'-phosphate oxidase, EC 1.4.3.5
   O2 + Pyridoxine 5'-phosphate => Hydrogen peroxide + Pyridoxal 5'-phosphate  (cytosol)
   Genes: WP_014235106.1 or WP_020334188.1

33. D-alanine transaminase
   D-Alanine + Pyridoxal 5'-phosphate => Pyridoxamine 5'-phosphate + Pyruvate  (cytosol)
   Genes: WP_020333718.1 or WP_020334819.1 or (WP_020333718.1 and WP_020334819.1)

34. Pyridoxamine 5'-phosphate oxidase, EC 1.4.3.5
   H2O + O2 + Pyridoxamine 5'-phosphate => Hydrogen peroxide + Ammonium + Pyridoxal 5'-phosphate  (cytosol)
   Genes: WP_014235106.1 or WP_020334188.1

35. Alanine transaminase
   L-Alanine + Pyridoxal 5'-phosphate => Pyridoxamine 5'-phosphate + Pyruvate  (cytosol)
   Genes: WP_020333718.1 or WP_020334819.1 or (WP_020333718.1 and WP_020334819.1)

36. Pyridoxal 5-phosphate phosphatase, EC 3.1.3.74
   H2O + Pyridoxal 5'-phosphate => Phosphate + Pyridoxal  (cytosol)
   Genes: WP_014231921.1 or WP_020333481.1 or WP_020334055.1

37. Pyridoxal kinase, EC 2.7.1.35
   ATP + Pyridoxal => ADP + H+ + Pyridoxal 5'-phosphate  (cytosol)
   Genes: WP_020333481.1

38. Pyridoxine 5-phosphate phosphatase, EC 3.1.3.74
   H2O + Pyridoxine 5'-phosphate => Phosphate + Pyridoxine  (cytosol)
   Genes: WP_020333481.1

39. Pyridoxine kinase, EC 2.7.1.35
   ATP + Pyridoxine => ADP + H+ + Pyridoxine 5'-phosphate  (cytosol)
   Genes: WP_020333481.1

40. Thiazole phosphate synthesis
   ATP + L-Cysteine + 1-deoxy-D-xylulose 5-phosphate + L-Tyrosine => 4-Methyl-5-(2-phosphoethyl)-thiazole + L-Alanine + AMP + CO2 + H+ + H2O + Diphosphate + 4-Hydroxy-benzyl alcohol  (cytosol)
   Genes: WP_014232810.1 or WP_020333701.1 or (WP_014231378.1 and WP_014232522.1) or (WP_014230929.1 and WP_014231021.1 and WP_020333402.1 and WP_024372573.1) or (WP_014230929.1 and WP_020333402.1 and WP_024372572.1 and WP_024372573.1) or (WP_014230929.1 and WP_014231021.1 and WP_020333402.1 and WP_024372572.1 and WP_024372573.1) or (WP_014230929.1 and WP_020333402.1 and WP_020333404.1 and WP_024372572.1 and WP_024372573.1) or (WP_014231021.1 and WP_014232806.1 and WP_020333402.1 and WP_024372572.1 and WP_024372573.1) or (WP_014230929.1 and WP_014231021.1 and WP_020333402.1 and WP_020333404.1 and WP_024372572.1 and WP_024372573.1)

41. Thiamine-phosphate diphosphorylase, EC 2.5.1.3
   2-Methyl-4-amino-5-hydroxymethylpyrimidine diphosphate + 4-Methyl-5-(2-phosphoethyl)-thiazole + H+ => Diphosphate + Thiamin monophosphate  (cytosol)
   Genes: WP_020333406.1 or WP_020335109.1 or WP_020335114.1

42. Thiamine-phosphate kinase, EC 2.7.4.16
   ATP + Thiamin monophosphate => ADP + Thiamine diphosphate  (cytosol)
   Genes: WP_014231021.1 or WP_020333701.1

43. 2-oxoglutarate decarboxylase, EC 4.1.1.71
   2-Oxoglutarate + H+ + Thiamine diphosphate => CO2 + Succinate semialdehyde-thiamin diphosphate anion  (cytosol)
   Genes: WP_020336152.1

44. 2-succinyl-6-hydroxy-2,4-cyclohexadiene 1-carboxylate synthase
   Isochorismate + Succinate semialdehyde-thiamin diphosphate anion => 2-Succinyl-6-hydroxy-2,4-cyclohexadiene-1-carboxylate + Pyruvate + Thiamine diphosphate  (cytosol)
   Genes: WP_020336152.1

45. O-succinylbenzoate-CoA synthase, EC 4.2.1.113
   2-Succinyl-6-hydroxy-2,4-cyclohexadiene-1-carboxylate => H2O + O-Succinylbenzoate  (cytosol)
   Genes: WP_020336155.1

46. O-succinylbenzoate-CoA ligase, EC 6.2.1.26
   ATP + CoA + O-Succinylbenzoate => AMP + Diphosphate + O-Succinylbenzoyl-CoA  (cytosol)
   Genes: WP_020336156.1

47. 1,4-dihydroxy-2-napthoyl-CoA synthase
   H+ + O-Succinylbenzoyl-CoA => 1,4-dihydroxy-2-napthoyl-CoA + H2O  (cytosol)
   Genes: WP_020336154.1

48. 1,4-dihydroxy-2-napthoyl-CoA thioesterase
   1,4-dihydroxy-2-napthoyl-CoA + H2O => CoA + 1,4-Dihydroxy-2-naphthoate + H+  (cytosol)
   Genes: WP_014231359.1

49. Naphthoate synthase, EC 4.1.3.36
   O-Succinylbenzoyl-CoA => CoA + 1,4-Dihydroxy-2-naphthoate  (cytosol)
   Genes: WP_014233705.1 or WP_020336154.1

50. Thiazole phosphate synthesis
   ATP + Dehydroglycine + 1-deoxy-D-xylulose 5-phosphate + H+ + IscS with bound sulfur + NADPH => 4-Methyl-5-(2-phosphoethyl)-thiazole + AMP + CO2 + 2 H2O + IscS sulfur acceptor protein + NADP+ + Diphosphate  (cytosol)
   Genes: WP_020333816.1 or (WP_014230929.1 and WP_014231021.1 and WP_020333402.1) or (WP_014230929.1 and WP_020333402.1 and WP_024372572.1) or (WP_014230929.1 and WP_014231021.1 and WP_020333402.1 and WP_024372572.1) or (WP_014230929.1 and WP_020333402.1 and WP_020333404.1 and WP_024372572.1) or (WP_014230929.1 and WP_014231021.1 and WP_020333402.1 and WP_020333404.1 and WP_024372572.1)

51. ISC Cysteine desulfuration
   L-Cysteine + IscS sulfur acceptor protein => L-Alanine + IscS with bound sulfur  (cytosol)
   Genes: WP_014230929.1 or WP_020333816.1

52. ISC [2Fe-2S] regeneration
   [2Fe-1S] desulfurated iron-sulfur cluster + IscS with bound sulfur + IscU scaffold protein => 4 H+ + IscS sulfur acceptor protein + IscU with bound [2Fe-2S] cluster  (cytosol)
   Genes: WP_020333815.1 or (WP_014230929.1 and WP_014230930.1) or (WP_020333815.1 and WP_020333816.1)

53. ISC [2Fe-2S] Synthesis II
   FADH2 + 2 Fe2+ + 2 IscS with bound sulfur + IscU with bound [2Fe-2S] cluster => FAD + 6 H+ + 2 IscS sulfur acceptor protein + IscU with two bound [2Fe-2S] clusters  (cytosol)
   Genes: WP_020333815.1 or (WP_020333815.1 and WP_020333816.1) or (WP_014230929.1 and WP_014230930.1 and WP_014233338.1)

54. ISC [4Fe-4S] Reduction
   FADH2 + 2 H+ + IscU with two bound [2Fe-2S] clusters => FAD + IscU with bound [4Fe-4S] cluster  (cytosol)
   Genes: WP_014230930.1 or WP_020333815.1 or (WP_020333815.1 and WP_020333816.1)

55. ISC [4Fe-4S] Transfer
   4 H+ + IscU with bound [4Fe-4S] cluster => [4Fe-4S] iron-sulfur cluster + IscU scaffold protein  (cytosol)
   Genes: WP_020333815.1 or (WP_014230930.1 and WP_014230931.1) or (WP_020333815.1 and WP_020333816.1)

56. Lipoate synthase
   [4Fe-4S] iron-sulfur cluster + 2 S-Adenosyl-L-methionine + H+ + NAD+ + Octanoate (protein bound) => [2Fe-2S] iron-sulfur cluster + 2 5'-Deoxyadenosine + 2 Fe2+ + Lipoate (protein bound) + 2 L-Methionine + NADH  (cytosol)
   Genes: WP_014231042.1

57. Biotin synthase
   [2Fe-2S] iron-sulfur cluster + S-Adenosyl-L-methionine + Dethiobiotin => [2Fe-1S] desulfurated iron-sulfur cluster + Biotin + 5'-Deoxyadenosine + H+ + L-Methionine  (cytosol)
   Genes: WP_014231463.1

58. SUF [2Fe-2S] regeneration
   [2Fe-1S] desulfurated iron-sulfur cluster + ATP + H2O + SufBCD scaffold complex + SufSE with bound sulfur => ADP + 5 H+ + Phosphate + SufBCD with bound [2Fe-2S] cluster + SufSE sulfur acceptor complex  (cytosol)
   Genes: WP_020334306.1 or (WP_020334304.1 and WP_020334306.1)

59. SUF [2Fe-2S] Transfer
   4 H+ + SufBCD with bound [2Fe-2S] cluster => [2Fe-2S] iron-sulfur cluster + SufBCD scaffold complex  (cytosol)

60. SUF Cysteine desulfuration
   L-Cysteine + SufSE sulfur acceptor complex => L-Alanine + SufSE with bound sulfur  (cytosol)
   Genes: WP_020334306.1 or (WP_020334304.1 and WP_020334306.1)

61. Biotin synthase, EC 2.8.1.6
   Dethiobiotin + 2 Sulfur <=> Biotin + Hydrogen sulfide  (cytosol)

62. 5'-deoxyadenosine nuclosidase
   5'-Deoxyadenosine + H2O => 5'-deoxyribose + Adenine  (cytosol)
   Genes: WP_014230819.1

63. Ferrochelatase, EC 4.99.1.1
   Fe2+ + Protoporphyrin => 2 H+ + Protoheme  (cytosol)
   Genes: WP_020333364.1

64. Sirohydrochlorin ferrochelatase, EC 4.99.1.4
   Fe2+ + Sirohydrochlorin => 3 H+ + Siroheme  (cytosol)
   Genes: WP_020334837.1 or WP_020335811.1

65. ISC [2Fe-2S] Transfer
   4 H+ + IscU with bound [2Fe-2S] cluster => [2Fe-2S] iron-sulfur cluster + IscU scaffold protein  (cytosol)
   Genes: WP_020333815.1 or (WP_014230930.1 and WP_014230931.1) or (WP_020333815.1 and WP_020333816.1)

66. MoaD sulfuration (nadh, assumed)
   IscS with bound sulfur + MoaD Protein with bound AMP + NADH => AMP + IscS sulfur acceptor protein + MoaD Protein with thiocarboxylate + NAD+  (cytosol)
   Genes: WP_020333816.1 or (WP_014230929.1 and WP_020335669.1)

67. Molybdopterin synthase
   Cyclic pyranopterin monophosphate + Cu2+ + 2 MoaD Protein with thiocarboxylate => 5 H+ + 2 MoaD Protein with carboxylate + Molybdopterin  (cytosol)
   Genes: WP_020335667.1 and WP_020335669.1

68. Molybdopterin synthase sulfurylase
   ATP + H+ + MoaD Protein with carboxylate => MoaD Protein with bound AMP + Diphosphate  (cytosol)
   Genes: WP_014232810.1 or WP_020334182.1

69. Molybdopterin adenylyltransferase, EC 2.7.7.75
   ATP + H+ + Molybdopterin => Adenylated molybdopterin + Diphosphate  (cytosol)
   Genes: WP_014232531.1

70. Bis-molybdenum cofactor synthase
   Molybdenum cofactor + Adenylated molybdopterin => AMP + Bis-molybdenum cofactor + Cu2+  (cytosol)
   Genes: WP_020334183.1

71. Bis-molybdopterin guanine dinucleotide synthase (single GDP)
   Bis-molybdenum cofactor + GTP + H+ => Bis-molybdopterin mono-guanine dinucleotide + Diphosphate  (cytosol)
   Genes: WP_020333260.1 or WP_020333264.1

72. Bis-molybdopterin guanine dinucleotide synthase
   Bis-molybdopterin mono-guanine dinucleotide + GTP + H+ => Bis-molybdopterin guanine dinucleotide + Diphosphate  (cytosol)
   Genes: WP_020333260.1 or WP_020333264.1

73. Molybdenum cofactor synthase
   2 H+ + Molybdate + Adenylated molybdopterin => AMP + Cu2+ + H2O + Molybdenum cofactor  (cytosol)
   Genes: WP_020334183.1

74. Gamma-glutamylcysteine synthetase, EC 6.3.2.2
   ATP + L-Cysteine + L-Glutamate => ADP + Gamma-L-Glutamyl-L-cysteine + H+ + Phosphate  (cytosol)
   Genes: WP_020333954.1

75. Glutathione synthetase, EC 6.3.2.3
   ATP + Gamma-L-Glutamyl-L-cysteine + Glycine => ADP + Reduced glutathione + H+ + Phosphate  (cytosol)
   Genes: WP_020333997.1

76. Formaldehyde glutathione ligase (spontaneous), EC 4.4.1.22
   Formaldehyde + Reduced glutathione <=> Hydroxymethylglutathione  (cytosol)
   Genes: none (spontaneous)

77. Formaldehyde dehydrogenase, EC 1.1.1, 1.1.1.284
   Hydroxymethylglutathione + NAD+ <=> S-Formylglutathione + H+ + NADH  (cytosol)
   Genes: WP_020335086.1 or WP_020336063.1

78. S-Formylglutathione hydralase, EC 3.1.2.12
   S-Formylglutathione + H2O => Formate + Reduced glutathione + H+  (cytosol)
   Genes: WP_020335085.1

79. Glutathione oxidoreductase, EC 1.8.1.7
   Oxidized glutathione + H+ + NADPH <=> 2 Reduced glutathione + NADP+  (cytosol)
   Genes: WP_020336250.1

80. Glutamyl-tRNA synthetase, EC 6.1.1.24
   ATP + L-Glutamate + TRNA (Glu) => AMP + L-Glutamyl-tRNA(Glu) + Diphosphate  (cytosol)
   Genes: WP_020333333.1 or WP_020333935.1

81. Glutamyl-tRNA reductase, EC 1.2.1.70
   L-Glutamyl-tRNA(Glu) + H+ + NADPH => L-Glutamate 1-semialdehyde + NADP+ + TRNA (Glu)  (cytosol)
   Genes: WP_020333322.1

82. Glutamate-1-semialdehyde aminotransferase, EC 5.4.3.8
   L-Glutamate 1-semialdehyde <=> 5-Amino-4-oxopentanoate  (cytosol)
   Genes: WP_014232904.1

83. Porphobilinogen synthase, EC 4.2.1.24
   2 5-Amino-4-oxopentanoate => H+ + 2 H2O + Porphobilinogen  (cytosol)
   Genes: WP_031779279.1

84. Hydroxymethylbilane synthase, EC 4.3.1.8
   H2O + 4 Porphobilinogen => Hydroxymethylbilane + 4 Ammonium  (cytosol)
   Genes: WP_020334065.1

85. Uroporphyrinogen-III synthase, EC 4.2.1.75
   Hydroxymethylbilane => H2O + Uroporphyrinogen III  (cytosol)
   Genes: WP_014233341.1

86. Uroporphyrinogen methyltransferase, EC 2.1.1.107
   2 S-Adenosyl-L-methionine + Uroporphyrinogen III => 2 S-Adenosyl-L-homocysteine + Dihydrosirohydrochlorin + H+  (cytosol)
   Genes: WP_014233342.1 or WP_020334837.1 or WP_020335811.1

87. Sirohydrochlorin dehydrogenase (NAD), EC 1.3.1.76
   Dihydrosirohydrochlorin + NAD+ => H+ + NADH + Sirohydrochlorin  (cytosol)
   Genes: WP_020334837.1 or WP_020335811.1

88. Uroporphyrinogen decarboxylase (uroporphyrinogen III), EC 4.1.1.37
   4 H+ + Uroporphyrinogen III => 4 CO2 + Coproporphyrinogen III  (cytosol)
   Genes: WP_020334704.1

89. Coproporphyrinogen oxidase (O2 required), EC 1.3.3.3
   Coproporphyrinogen III + 2 H+ + O2 => 2 CO2 + 2 H2O + Protoporphyrinogen IX  (cytosol)
   Genes: WP_020333539.1

90. Protoporphyrinogen oxidase (aerobic), EC 1.3.3.4
   1.5 O2 + Protoporphyrinogen IX => 3 H2O + Protoporphyrin  (cytosol)
   Genes: WP_020333323.1 or WP_020333588.1

91. Protoporphyrinogen oxidase (anaerobic), EC 1.3.3.4
   3 Fumarate + Protoporphyrinogen IX => Protoporphyrin + 3 Succinate  (cytosol)
   Genes: WP_020333588.1

92. Oxygen Independent coproporphyrinogen-III oxidase, EC 1.3.99.22
   2 S-Adenosyl-L-methionine + Coproporphyrinogen III => 2 CO2 + 2 5'-Deoxyadenosine + 2 L-Methionine + Protoporphyrinogen IX  (cytosol)
   Genes: WP_020336290.1 or WP_024372823.1

93. O-Phospho-4-hydroxy-L-threonine:2-oxoglutarate aminotransferase, EC 2.6.1.52
   L-Glutamate + 2-Oxo-3-hydroxy-4-phosphobutanoate <=> 2-Oxoglutarate + O-Phospho-4-hydroxy-L-threonine  (cytosol)
   Genes: WP_031779177.1

94. 2-succinyl-5-enolpyruvyl-6-hydroxy-3-cyclohexene-1-carboxylate synthase, EC 2.2.1.9
   2-Oxoglutarate + H+ + Isochorismate => 2-succinyl-5-enolpyruvyl-6-hydroxy-3-cyclohexene-1-carboxylate + CO2  (cytosol)
   Genes: WP_020336152.1

95. 2-succinyl-6-hydroxy-2,4-cyclohexadiene 1-carboxylate synthase, EC 4.2.99.20
   2-succinyl-5-enolpyruvyl-6-hydroxy-3-cyclohexene-1-carboxylate => 2-Succinyl-6-hydroxy-2,4-cyclohexadiene-1-carboxylate + Pyruvate  (cytosol)
   Genes: WP_024372723.1

96. 4-Hydroxy-L-threonine synthase, EC 4.2.3.1
   H2O + O-Phospho-4-hydroxy-L-threonine => 4-Hydroxy-L-threonine + Phosphate  (cytosol)
   Genes: WP_020335912.1

97. 4-Hydroxy-L-threonine kinase, EC 2.7.1
   4-Hydroxy-L-threonine + ATP => ADP + H+ + O-Phospho-4-hydroxy-L-threonine  (cytosol)
   Genes: WP_020335911.1

98. 4-amino-2-methyl-5-phosphomethylpyrimidine synthetase
   5-amino-1-(5-phospho-D-ribosyl)imidazole + H2O => 4-Amino-2-methyl-5-phosphomethylpyrimidine + 2 Formate + 4 H+  (cytosol)
   Genes: WP_020333407.1

99. Phosphomethylpyrimidine kinase, EC 2.7.4.7
   4-Amino-2-methyl-5-phosphomethylpyrimidine + ATP => 2-Methyl-4-amino-5-hydroxymethylpyrimidine diphosphate + ADP  (cytosol)
   Genes: WP_020335114.1

100. 2-Methyl-4-amino-5-hydroxymethylpyrimidine diphosphatase
   2-Methyl-4-amino-5-hydroxymethylpyrimidine diphosphate + H2O => 4-Amino-2-methyl-5-phosphomethylpyrimidine + H+ + Phosphate  (cytosol)
   Genes: WP_014231921.1

101. 4-amino-2-methyl-5-phosphomethylpyrimidine synthetase
   5-amino-1-(5-phospho-D-ribosyl)imidazole + H2O + NAD+ => 4-Amino-2-methyl-5-phosphomethylpyrimidine + 2 Formate + 3 H+ + NADH  (cytosol)
   Genes: WP_020333407.1

102. Aspartate 1-decarboxylase, EC 4.1.1.15
   L-Aspartate + H+ => Beta-Alanine + CO2  (cytosol)
   Genes: WP_020333004.1

103. Pantothenate synthase, EC 6.3.2.1
   Beta-Alanine + ATP + (R)-Pantoate => AMP + H+ + (R)-Pantothenate + Diphosphate  (cytosol)
   Genes: WP_020333938.1

104. Pantothenate kinase, EC 2.7.1.33
   ATP + (R)-Pantothenate => D-4'-Phosphopantothenate + ADP + H+  (cytosol)
   Genes: WP_020334016.1

105. Phosphopantothenate-cysteine ligase, EC 6.3.2.5
   D-4'-Phosphopantothenate + CTP + L-Cysteine => N-((R)-4-Phosphopantothenoyl)-L-cysteine + CMP + H+ + Diphosphate  (cytosol)
   Genes: WP_020335718.1

106. Phosphopantothenoylcysteine decarboxylase, EC 4.1.1.36
   N-((R)-4-Phosphopantothenoyl)-L-cysteine + H+ => CO2 + Pantetheine 4'-phosphate  (cytosol)
   Genes: WP_020335718.1

107. Pantetheine-phosphate adenylyltransferase, EC 2.7.7.3
   ATP + H+ + Pantetheine 4'-phosphate => Dephospho-CoA + Diphosphate  (cytosol)
   Genes: WP_020335722.1

108. Dephospho-CoA kinase, EC 2.7.1.24
   ATP + Dephospho-CoA => ADP + CoA + H+  (cytosol)
   Genes: WP_020333951.1

109. L-aspartate oxidase
   L-Aspartate + Ubiquinone-8 => H+ + Iminoaspartate + Ubiquinol-8  (cytosol)
   Genes: WP_014233002.1

110. L-aspartate oxidase, EC 1.5.99
   L-Aspartate + Fumarate => H+ + Iminoaspartate + Succinate  (cytosol)
   Genes: WP_014233002.1

111. L-aspartate oxidase, EC 1.4.3.16
   L-Aspartate + O2 => H+ + Hydrogen peroxide + Iminoaspartate  (cytosol)
   Genes: WP_014233002.1

112. Biotin synthase (ala-L producing)
   L-Cysteine + Dethiobiotin => L-Alanine + Biotin + 2 H+  (cytosol)
   Genes: WP_014231463.1

113. Biotin synthase, EC 2.8.1.6
   S-Adenosyl-L-methionine + Dethiobiotin + Sulfur => Biotin + 5'-Deoxyadenosine + H+ + L-Methionine  (cytosol)
   Genes: WP_014231463.1

114. Cobinamide adenyltransferase, EC 2.5.1.17
   ATP + Cobinamide + H+ <=> Adenosyl cobinamide + Inorganic triphosphate  (cytosol)
   Genes: WP_014232502.1

115. Cob(I)alamin adenosyltransferase, EC 2.5.1.17
   ATP + Cob(I)alamin + H+ <=> Adenosylcobalamin + Inorganic triphosphate  (cytosol)
   Genes: WP_014232502.1

116. Cobinamide adenyltransferase
   ATP + Cobinamide + H2O => Adenosyl cobinamide + Phosphate + Diphosphate  (cytosol)
   Genes: WP_014232502.1

117. Cob(I)alamin adenosyltransferase, EC 2.5.1.17
   ATP + Cob(I)alamin + H2O => Adenosylcobalamin + Phosphate + Diphosphate  (cytosol)
   Genes: WP_014232502.1

118. Chorismate pyruvate lyase, EC 4.1.3.40
   Chorismate => 4-Hydroxybenzoate + Pyruvate  (cytosol)
   Genes: WP_020334038.1

119. Cyclic pyranopterin monophosphate synthase, EC 4.1.99.18
   GTP + H2O => Cyclic pyranopterin monophosphate + Diphosphate  (cytosol)
   Genes: WP_014232530.1 and WP_014232532.1

120. 3,4-Dihydroxy-2-butanone-4-phosphate synthase, EC 4.1.99.12
   D-Ribulose 5-phosphate => 3,4-dihydroxy-2-butanone 4-phosphate + Formate + H+  (cytosol)
   Genes: WP_014231011.1 or WP_014233750.1 or WP_020335545.1

121. Riboflavin synthase, EC 2.5.1.78
   4-(1-D-Ribitylamino)-5-aminouracil + 3,4-dihydroxy-2-butanone 4-phosphate => 6,7-Dimethyl-8-(1-D-ribityl)lumazine + 2 H2O + Phosphate  (cytosol)
   Genes: WP_014231012.1 or WP_020333251.1

122. Riboflavin synthase, EC 2.5.1.9
   2 6,7-Dimethyl-8-(1-D-ribityl)lumazine => 4-(1-D-Ribitylamino)-5-aminouracil + Riboflavin  (cytosol)
   Genes: WP_014231012.1 or WP_020333699.1

123. Flavin reductase, EC 1.5.1.41
   H+ + NADPH + Riboflavin => NADP+ + Reduced riboflavin  (cytosol)
   Genes: WP_020333378.1 or WP_020334601.1 or (WP_020334599.1 and WP_020334601.1)

124. Flavin reductase (NAD), EC 1.5.1.41
   H+ + NADH + Riboflavin => NAD+ + Reduced riboflavin  (cytosol)
   Genes: WP_020333378.1

125. Riboflavin kinase, EC 2.7.1.26
   ATP + Riboflavin => ADP + FMN + H+  (cytosol)
   Genes: WP_020335201.1 or WP_020335928.1

126. FMN adenylyltransferase, EC 2.7.7.2
   ATP + FMN + H+ => FAD + Diphosphate  (cytosol)
   Genes: WP_020335928.1

127. FMN reductase, EC 1.5.1.42
   FMN + H+ + NADH => Reduced FMN + NAD+  (cytosol)
   Genes: WP_014233684.1 or WP_020333378.1 or WP_020334193.1

128. FMN reductase, EC 1.5.1.39
   FMN + H+ + NADPH => Reduced FMN + NADP+  (cytosol)
   Genes: WP_014233684.1 or WP_020333378.1 or WP_020334601.1 or (WP_020334599.1 and WP_020334601.1)

129. Erythrose 4-phosphate dehydrogenase, EC 1.2.1.72
   D-Erythrose 4-phosphate + H2O + NAD+ <=> 4-Phospho-D-erythronate + 2 H+ + NADH  (cytosol)
   Genes: WP_014232584.1 or WP_014233020.1 or WP_020334051.1

130. Erythronate 4-phosphate (4per) dehydrogenase, EC 1.1.1.290
   4-Phospho-D-erythronate + NAD+ <=> H+ + NADH + 2-Oxo-3-hydroxy-4-phosphobutanoate  (cytosol)
   Genes: WP_020334568.1

131. FAD reductase, EC 1.5.1.45
   FAD + H+ + NADH => FADH2 + NAD+  (cytosol)
   Genes: WP_020333378.1

132. FAD reductase, EC 1.5.1.45
   FAD + H+ + NADPH => FADH2 + NADP+  (cytosol)
   Genes: WP_020334601.1 or (WP_020334599.1 and WP_020334601.1)

133. Fe(III) reduction
   FADH2 + 2 Fe3+ => FAD + 2 Fe2+ + 2 H+  (cytosol)
   Genes: WP_020333378.1

134. GDP diphosphokinase, EC 2.7.6.5
   ATP + GDP => AMP + H+ + Guanosine 3',5'-bis(diphosphate)  (cytosol)
   Genes: WP_014230559.1 or WP_014232988.1

135. Guanosine-3',5'-bis(diphosphate) 3'-diphosphatase, EC 3.1.7.2
   H2O + Guanosine 3',5'-bis(diphosphate) => GDP + Diphosphate  (cytosol)
   Genes: WP_014230559.1

136. Glutathione hydralase (periplasmic), EC 3.4.19, 3.4.19.13
   Reduced glutathione + H2O => Cys-Gly + L-Glutamate  (periplasm)
   Genes: WP_024372667.1

137. GTP cyclohydrolase I, EC 3.5.4.16
   GTP + H2O => 2-Amino-4-hydroxy-6-(erythro-1,2,3-trihydroxypropyl)dihydropteridine triphosphate + Formate + H+  (cytosol)
   Genes: WP_014233818.1

138. Dihydroneopterin triphosphate pyrophosphatase, EC 3.6.1.67
   2-Amino-4-hydroxy-6-(erythro-1,2,3-trihydroxypropyl)dihydropteridine triphosphate + H2O => Dihydroneopterin monophosphate + H+ + Diphosphate  (cytosol)
   Genes: WP_005381953.1 or WP_014230810.1 or WP_020333284.1 or WP_020333387.1

139. Dihydroneopterin monophosphate dephosphorylase, EC 3.6.1.-
   Dihydroneopterin monophosphate + H2O => Dihydroneopterin + Phosphate  (cytosol)
   Genes: WP_005381953.1 or WP_020333284.1 or WP_020333387.1

140. Dihydroneopterin aldolase reversible, EC 4.1.2.25
   Dihydroneopterin <=> 6-hydroxymethyl dihydropterin + Glycolaldehyde  (cytosol)
   Genes: WP_014230757.1

141. 6-hydroxymethyl-dihydropterin pyrophosphokinase, EC 2.7.6.3
   6-hydroxymethyl dihydropterin + ATP => 6-hydroxymethyl-dihydropterin pyrophosphate + AMP + H+  (cytosol)
   Genes: WP_014232935.1 or WP_020335867.1

142. GTP cyclohydrolase II (25drapp), EC 3.5.4.25
   GTP + 3 H2O => 2,5-Diamino-6-(ribosylamino)-4-(3H)-pyrimidinone 5'-phosphate + Formate + 2 H+ + Diphosphate  (cytosol)
   Genes: WP_020335545.1

143. Diaminohydroxyphosphoribosylaminopryrimidine deaminase (25drapp), EC 3.5.4.26
   2,5-Diamino-6-(ribosylamino)-4-(3H)-pyrimidinone 5'-phosphate + H+ + H2O => 5-Amino-6-(5'-phosphoribosylamino)uracil + Ammonium  (cytosol)
   Genes: WP_014234077.1 or WP_020333698.1

144. 5-amino-6-(5-phosphoribosylamino)uracil reductase, EC 1.1.1.193
   5-Amino-6-(5'-phosphoribosylamino)uracil + H+ + NADPH => 5-Amino-6-(5'-phosphoribitylamino)uracil + NADP+  (cytosol)
   Genes: WP_014234077.1 or WP_020333698.1

145. Pyrimidine phosphatase, EC 3.1.3.-
   5-Amino-6-(5'-phosphoribitylamino)uracil + H2O => 4-(1-D-Ribitylamino)-5-aminouracil + Phosphate  (cytosol)

146. GTP diphosphokinase, EC 2.7.6.5
   ATP + GTP => AMP + Guanosine 3'-diphosphate 5'-triphosphate + H+  (cytosol)
   Genes: WP_014232988.1

147. Guanosine 3'-diphosphate 5'-triphosphate 3'-diphosphatase, EC 3.1.7.2
   Guanosine 3'-diphosphate 5'-triphosphate + H2O => GTP + Diphosphate  (cytosol)
   Genes: WP_014230559.1

148. Guanosine-5'-triphosphate,3'-diphosphate diphosphatase, EC 3.6.1.40
   Guanosine 3'-diphosphate 5'-triphosphate + H2O => H+ + Phosphate + Guanosine 3',5'-bis(diphosphate)  (cytosol)
   Genes: WP_014230908.1 or WP_014233350.1

149. Hydroxyethylthiazole kinase, EC 2.7.1.50
   4-Methyl-5-(2-hydroxyethyl)-thiazole + ATP => 4-Methyl-5-(2-phosphoethyl)-thiazole + ADP + H+  (cytosol)
   Genes: WP_020335110.1

150. Hydroxymethylpyrimidine kinase (ATP), EC 2.7.1.49
   4-Amino-5-hydroxymethyl-2-methylpyrimidine + ATP => 4-Amino-2-methyl-5-phosphomethylpyrimidine + ADP + H+  (cytosol)
   Genes: WP_020333481.1 or WP_020335114.1 or WP_024372734.1

151. Isochorismate synthase, EC 5.4.4.2
   Chorismate <=> Isochorismate  (cytosol)
   Genes: WP_024372724.1 or WP_024372726.1

152. Isochorismatase, EC 3.3.2.1
   H2O + Isochorismate => 2,3-Dihydro-2,3-dihydroxybenzoate + Pyruvate  (cytosol)
   Genes: WP_020336120.1

153. 2,3-dihydro-2,3-dihydroxybenzoate dehydrogenase, EC 1.3.1.28
   2,3-Dihydro-2,3-dihydroxybenzoate + NAD+ <=> 2,3-Dihydroxybenzoate + H+ + NADH  (cytosol)
   Genes: WP_020336115.1

154. 2,3-dihydroxybenzoate adenylate synthase, EC 2.7.7.58
   2,3-Dihydroxybenzoate + ATP + H+ => (2,3-Dihydroxybenzoyl)adenylate + Diphosphate  (cytosol)
   Genes: WP_024372725.1

155. Enterochelin synthase
   3 (2,3-Dihydroxybenzoyl)adenylate + 3 L-seryl-AMP => 6 AMP + Enterochelin + 9 H+  (cytosol)
   Genes: WP_020336123.1

156. Enterochelin synthase
   3 (2,3-Dihydroxybenzoyl)adenylate + 3 L-seryl-AMP => 6 AMP + Enterochelin + 6 H+  (cytosol)
   Genes: WP_020336123.1

157. Lipoyl(octanoyl) transferase
   H+ + Octanoyl-ACP (n-C8:0ACP) => Acyl carrier protein + Octanoate (protein bound)  (cytosol)
   Genes: WP_014231043.1

158. 3-methyl-2-oxobutanoate hydroxymethyltransferase, EC 2.1.2.11
   3-Methyl-2-oxobutanoate + H2O + 5,10-Methylenetetrahydrofolate => 2-Dehydropantoate + 5,6,7,8-Tetrahydrofolate  (cytosol)
   Genes: WP_020333937.1

159. 2-dehydropantoate 2-reductase, EC 1.1.1.169
   2-Dehydropantoate + H+ + NADPH => NADP+ + (R)-Pantoate  (cytosol)
   Genes: WP_020334303.1 or WP_020336240.1 or WP_020336380.1

160. NAD diphosphatase, EC 3.6.1.9
   H2O + NAD+ => AMP + 2 H+ + NMN  (cytosol)
   Genes: WP_020333353.1 or WP_020334705.1

161. NAD kinase, EC 2.7.1.23
   ATP + NAD+ => ADP + H+ + NADP+  (cytosol)
   Genes: WP_014230981.1

162. NAD synthase (nh3), EC 6.3.1.5
   ATP + Deamino-NAD+ + Ammonium => AMP + H+ + NAD+ + Diphosphate  (cytosol)
   Genes: WP_020333748.1 or WP_020335374.1

163. Nmn hydrolysis, EC 3.1.3.5
   H2O + NMN => Phosphate + N Ribosylnicotinamide C11H15N2O5  (extracellular space)
   Genes: WP_014232353.1 or WP_020334599.1

164. Nicotinamidase, EC 3.5.1.19
   H2O + Nicotinamide => Nicotinate + Ammonium  (cytosol)
   Genes: WP_020334401.1

165. Nicotinic acid mononucleotide pyrophosphorylase, EC 6.3.4.21
   ATP + H2O + Nicotinate + 5-Phospho-alpha-D-ribose 1-diphosphate => ADP + Nicotinate D-ribonucleotide + Phosphate + Diphosphate  (cytosol)
   Genes: WP_024373014.1

166. Octanoate non-lipoylated apo domain ligase
   ATP + H+ + Octanoate (n-C8:0) => AMP + Octanoate (protein bound) + Diphosphate  (cytosol)
   Genes: WP_014232863.1

167. Pyridoxamine kinase, EC 2.7.1.35
   ATP + Pyridoxamine => ADP + H+ + Pyridoxamine 5'-phosphate  (cytosol)
   Genes: WP_020333481.1

168. (L-seryl)adenylate synthase
   ATP + H+ + L-Serine <=> Diphosphate + L-seryl-AMP  (cytosol)
   Genes: WP_020336121.1

169. Thiamine kinase, EC 2.7.1.89
   ATP + Thiamin => ADP + H+ + Thiamin monophosphate  (cytosol)
   Genes: WP_020332842.1

170. Tyrosine lyase, EC 4.1.99.19
   S-Adenosyl-L-methionine + NADPH + L-Tyrosine => P-Cresol + 5'-Deoxyadenosine + Dehydroglycine + H+ + L-Methionine + NADP+  (cytosol)
   Genes: WP_024372573.1